Sulfur metabolism in Brevibacillus agri BAB-2500
Subsystem of AGORA 1.03 Brevibacillus agri BAB-2500, a genome-scale metabolic model of Brevibacillus agri BAB-2500. It holds 5 reactions and 16 genes.

1. Adenosine phosphosulfate reductase (Menaquinol)
   Menaquinol 8 + Phosphoadenosine phosphosulfate → 2 H+ + Menaquinone 8 + adenosine 3,5-bismonophosphate(4-) + Sulfite  (cytosol)
   Genes: 1246477.3.peg.1037 or 1246477.3.peg.1552

2. Thiosulfate thiol sulfurtransferase
   2 Reduced glutathione + thiosulfate(2-) ⇌ Oxidized glutathione + Hydrogen sulfide + Sulfite  (cytosol)
   Genes: g.25856.CDS.3211 or g.25856.CDS.3913 or g.25856.CDS.285

3. Sulfate adenyltransferase, EC 2.7.7.4
   ATP + GTP + H2O + sulfate → 5-adenylyl sulfate(2-) + GDP + phosphate + Diphosphate  (cytosol)
   Genes: 1246477.3.peg.1038 or 1246477.3.peg.1551

4. AMP,sulfite:thioredoxin-disulfide oxidoreductase(adenosine-5-phosphosulfate-forming)
   H2O + Phosphoadenosine phosphosulfate + Reduced thioredoxin → AMP + 2 H+ + phosphate + Sulfite + Oxidized thioredoxin  (cytosol)
   Genes: (g.25856.CDS.1896 or g.25856.CDS.1052) and (g.25856.CDS.1896 or g.25856.CDS.1052)

5. Thioredoxin reductase (EC 1.8.1.9)
   H+ + NADPH + Oxidized thioredoxin ⇌ NADP+ + Reduced thioredoxin  (cytosol)
   Genes: g.25856.CDS.5463 or g.25856.CDS.494 or g.25856.CDS.3792 or g.25856.CDS.5235 or g.25856.CDS.4082 or g.25856.CDS.4678 or g.25856.CDS.2272

Genes: 1246477.3.peg.1037, 1246477.3.peg.1552, g.25856.CDS.1896, g.25856.CDS.1052, 1246477.3.peg.1038, 1246477.3.peg.1551, g.25856.CDS.5463, g.25856.CDS.494, g.25856.CDS.3792, g.25856.CDS.5235, g.25856.CDS.4082, g.25856.CDS.4678, g.25856.CDS.2272, g.25856.CDS.3211, g.25856.CDS.3913, g.25856.CDS.285